328812.163 (emmamglass/ProbioticsAndWomensHealth): Vitamin B6 metabolism
Organism: Parabacteroides goldsteinii
14 reactions and 13 genes.
The model file names no subsystems; reactions are grouped by the subsystem or pathway that their identifiers have in BiGG, VMH, KEGG or MetaCyc, so a group may be only a fragment of its pathway.
The model names genes by KEGG entries, such as parc:CI960_20370. These are probably homologs, not this organism's own genes.

1. 4-phospho-D-erythronate:NAD+ 2-oxidoreductase (rxn02939_c), EC 1.1.1.290
   4-Phosphoerythronate + NAD <=> 2-Oxo-3-hydroxy-4-phosphobutanoate + NADH + H+  (cytosol)
   Genes: parc:CI960_20370

2. O-Phospho-4-hydroxy-L-threonine:2-oxoglutarate aminotransferase (rxn03445_c), EC 2.6.1.52
   4-(Phosphonooxy)-threonine + 2-Oxoglutarate <=> L-Glutamate + 2-Oxo-3-hydroxy-4-phosphobutanoate  (cytosol)
   Genes: pdi:BDI_0505

3. NAD-dependent threonine 4-phosphate dehydrogenase (rxn03951_c), EC 1.1.1.262
   4-(Phosphonooxy)-threonine + NAD <=> 2-Amino-3-oxo-4-phosphonooxybutyrate + NADH + H+  (cytosol)
   Genes: pdi:BDI_0187 or rhj:HZY79_12550

4. rxn05116 (rxn05116_c)
   H+ + 2-Amino-3-oxo-4-phosphonooxybutyrate => 3-Amino-2-oxopropyl phosphate + CO2  (cytosol)
   Genes: pdi:BDI_0187 or rhj:HZY79_12550

5. pyridoxine 5'-phosphate synthase (rxn04070_c), EC 2.6.99.2
   3-Amino-2-oxopropyl phosphate + 1-deoxy-D-xylulose5-phosphate => Pyridoxine phosphate + 2 H2O + Phosphate + H+  (cytosol)
   Genes: pdi:BDI_1545 or tav:G4V39_10210

6. 2.7.1.35 (Plastidal) (rxn38692_c), EC 2.7.1.-
   Pyridoxol + ATP <=> ADP + H+ + Pyridoxine phosphate  (cytosol)
   Genes: pdi:BDI_1722

7. 1.4.3.5 (Plastidal) (rxn38693_c)
   O2 + Pyridoxine phosphate => Pyridoxal phosphate + H2O2  (cytosol)
   Genes: clj:CLJU_c32260 or bve:AK36_4680 or elm:ELI_2115

8. Rxnbwi-11.D (rxn38691_c), EC 2.7.1.35
   Pyridoxal + ATP <=> Pyridoxal phosphate + ADP + H+  (cytosol)
   Genes: pdi:BDI_1722

9. O-Phospho-4-hydroxy-L-threonine phospho-lyase (adding water) (rxn03446_c), EC 4.2.3.1
   H2O + 4-(Phosphonooxy)-threonine => 4-Hydroxy-L-threonine + Phosphate  (cytosol)
   Genes: pdi:BDI_0259

10. 2.7.1.35 (Plastidal) (rxn38694_c)
   PM + ATP <=> Pyridoxamine phosphate + ADP + H+  (cytosol)
   Genes: pdi:BDI_1722

11. 1.4.3.5 (Plastidal) (rxn31960_c)
   H2O + O2 + Pyridoxamine phosphate => NH3 + Pyridoxal phosphate + H2O2  (cytosol)
   Genes: clj:CLJU_c32260 or bve:AK36_4680 or elm:ELI_2115

12. Pyridoxine:oxygen oxidoreductase (deaminating) (rxn01252_c), EC 1.1.3.12, 1.4.3.5
   O2 + Pyridoxol => H2O2 + Pyridoxal  (cytosol)
   Genes: clj:CLJU_c32260 or bve:AK36_4680 or elm:ELI_2115

13. PYRIDOXINE-4-DEHYDROGENASE-RXN (rxn38275_c), EC 1.1.1.65
   NADP + Pyridoxol <=> NADPH + H+ + Pyridoxal  (cytosol)
   Genes: bur:Bcep18194_B2855 or afw:Anae109_1564

14. Pyridoxamine:oxygen oxidoreductase (deaminating) (rxn01251_c), EC 1.4.3.5
   PM + H2O + O2 => NH3 + H2O2 + Pyridoxal  (cytosol)
   Genes: clj:CLJU_c32260 or bve:AK36_4680 or elm:ELI_2115

Genes: parc:CI960_20370, pdi:BDI_0187, rhj:HZY79_12550, pdi:BDI_1545, tav:G4V39_10210, pdi:BDI_0505, pdi:BDI_0259, pdi:BDI_1722, clj:CLJU_c32260, bve:AK36_4680, elm:ELI_2115, bur:Bcep18194_B2855, afw:Anae109_1564